One subsystem of Gut microbiome atlas model msp_0066, a genome-scale metabolic model of [Clostridium] sp. AT4 (metagenomic species pangenome msp_0066): 5 reactions.
The model file names no subsystems; reactions are grouped by the subsystem or pathway that their identifiers have in BiGG, VMH, KEGG or MetaCyc, so a group may be only a fragment of its pathway.

- H2O + Chloroacetic acid ⇌ H+ + Cl- + Glycolate in the cytosol. Chloroacetic acid halidohydrolase (EC 3.8.1.2, 3.8.1.3), no gene assigned.
- H2O + 1,3,4,6-Tetrachloro-1,4-cyclohexadiene ⇌ H+ + Cl- + 2,4,5-Trichloro-2,5-cyclohexadiene-1-ol in the cytosol. 1,3,4,6-Tetrachloro-1,4-cyclohexadiene chlorohydrolase (EC 3.8.1.5), no gene assigned.
- H2O + 2,4,5-Trichloro-2,5-cyclohexadiene-1-ol ⇌ H+ + Cl- + 2,5-Dichloro-2,5-cyclohexadiene-1,4-diol in the cytosol. rxn03671 (EC 3.8.1.5), no gene assigned.
- H2O + beta-BHC ⇌ H+ + Cl- + beta-2,3,4,5,6-Pentachlorocyclohexanol in the cytosol. beta-hexachlorocyclohexane halidohydrolase (EC 3.8.1.5), no gene assigned.
- H2O + beta-2,3,4,5,6-Pentachlorocyclohexanol ⇌ H+ + Cl- + beta-2,3,5,6-Tetrachloro-1,4-cyclohexanediol in the cytosol. beta-2,3,4,5,6-Pentachlorocyclohexanol halidohydrolase (EC 3.8.1.5), no gene assigned.

Subsystem: Chlorocyclohexane and chlorobenzene degradation